91891.57 (emmamglass/PATHGENN): One carbon pool by folate
Organism: Legionella pneumophila subsp. pneumophila
12 reactions and 11 genes.
The model file names no subsystems; reactions are grouped by the subsystem or pathway that their identifiers have in BiGG, VMH, KEGG or MetaCyc, so a group may be only a fragment of its pathway.
The model names genes by KEGG entries, such as lpp:lpp2647. These are probably homologs, not this organism's own genes.

- 10-Formyltetrahydrofolate + L-Methionyl-tRNA <=> N-Formylmethionyl-tRNA + H+ + Tetrahydrofolate in the cytosol. 10-Formyltetrahydrofolate:L-methionyl-tRNA N-formyltransferase (EC 2.1.2.9), encoded by lpp:lpp2647 or thep:DYI95_004580 or exm:U719_10860 or pstw:DSJ_15975.
- Folate + 2 NADPH + 2 H+ <=> 2 NADP + Tetrahydrofolate in the cytosol. 5,6,7,8-Tetrahydrofolate:Nadp+ Oxidoreductase (EC 1.5.1.3), encoded by lpp:lpp0378 or this:HZT40_08735.
- NADP + Tetrahydrofolate <=> NADPH + H+ + Dihydrofolate in the cytosol. 5,6,7,8-tetrahydrofolate:NADP+ oxidoreductase (EC 1.5.1.3), encoded by lpp:lpp0378 or this:HZT40_08735.
- Dihydrofolate + NAD <=> NADH + H+ + Folate in the cytosol. Dihydrofolate:NAD+ oxidoreductase (EC 1.5.1.3), encoded by lpp:lpp0378 or this:HZT40_08735.
- 2 NAD + Tetrahydrofolate <=> 2 NADH + 2 H+ + Folate in the cytosol. 5,6,7,8-Tetrahydrofolate:NAD+ oxidoreductase (EC 1.5.1.3), encoded by lpp:lpp0378 or this:HZT40_08735.
- NADP + Dihydrofolate <=> NADPH + H+ + Folate in the cytosol. Dihydrofolate:NADP+ oxidoreductase (EC 1.5.1.3), encoded by lpp:lpp0378 or this:HZT40_08735.
- NADH + H+ + Dihydrofolate <=> NAD + Tetrahydrofolate in the cytosol. 5,6,7,8-Tetrahydrofolate:NAD+ oxidoreductase (EC 1.5.1.3), encoded by lpp:lpp0378 or this:HZT40_08735.
- 2 H+ + Tetrahydrofolate + N-Formyl-GAR <=> H2O + 5-10-Methenyltetrahydrofolate + GAR in the cytosol. N2-Formyl-N1-(5-phospho-D-ribosyl)glycinamide formyltransferase (EC 2.1.2.2), encoded by lpp:lpp1644.
- H+ + 10-Formyltetrahydrofolate <=> H2O + 5-10-Methenyltetrahydrofolate in the cytosol. Methenyltetrahydrofolate Cyclohydrolase (EC 3.5.4.9), encoded by lpp:lpp1261.
- NADPH + 5-10-Methenyltetrahydrofolate <=> NADP + 5-10-Methylenetetrahydrofolate in the cytosol. Methylenetetrahydrofolate Dehydrogenase (Nadp+) (EC 1.5.1.5), encoded by lpp:lpp1261.
- 5-Formyltetrahydrofolate + ATP => 5-10-Methenyltetrahydrofolate + ADP + Phosphate in the cytosol. 5-Formyltetrahydrofolate Cyclo-Ligase (EC 6.3.3.2), encoded by lpp:lpp0643 or lpil:LIP_0154.
- H+ + 5-Formyltetrahydrofolate => H2O + 5-10-Methenyltetrahydrofolate in the cytosol. RXN-6321 (EC 2.1.2.10), encoded by lpp:lpp0132.

Genes: lpp:lpp0378, this:HZT40_08735, lpp:lpp2647, thep:DYI95_004580, exm:U719_10860, pstw:DSJ_15975, lpp:lpp0643, lpil:LIP_0154, lpp:lpp0132, lpp:lpp1644, lpp:lpp1261